Path2Models BMID000000141999: Propanoate metabolism
Organism: Pseudomonas stutzeri (strain A1501)
22 reactions and 38 genes.
The model assigns no subsystems; reactions are grouped by the KEGG pathway of their KEGG reaction, so a group may be only a fragment of its pathway. Arrows are two-way because the pipeline did not curate directions.

1. Acetyl-CoA:acetyl-CoA C-acetyltransferase (MNXR341_i), EC 2.3.1.16, 2.3.1.9
   CoA + acetoacetyl-CoA(4-) <=> 2 acetyl-CoA(4-)  (intracellular)
   Genes: PST_0684 or PST_1916 or PST_2502 or PST_3220
   KEGG R00238

2. 3-Oxopropanoate:NAD+ oxidoreductase (decarboxylating, CoA-acetylating) (MNXR3607_i), EC 1.2.1.-, 1.2.1.18, 1.2.1.27
   CoA + 3-oxopropanoate + NAD(+) <=> NADH(2-) + CO(2) + acetyl-CoA(4-)  (intracellular)
   Genes: PST_0494 or PST_1926 or MetaCyc_GJER_494_MONOMER or MetaCyc_GJER_1925_MONOMER
   KEGG R00705

3. 3-Oxopropanoate:NADP+ oxidoreductase (decarboxylating, CoA-acetylating) (MNXR5704_i), EC 1.2.1.-, 1.2.1.18
   CO(2) + acetyl-CoA(4-) + NADPH <=> CoA + 3-oxopropanoate + NADP(+)  (intracellular)
   Genes: PST_0494 or PST_1926
   KEGG R00706

4. L-Alanine:3-oxopropanoate aminotransferase (MNXR738_i), EC 2.6.1.18
   3-oxopropanoate + L-alanine zwitterion <=> beta-alanine zwitterion + pyruvate  (intracellular)
   Genes: PST_0045
   KEGG R00907

5. beta-alanine:2-oxoglutarate aminotransferase (MNXR32735_i), EC 2.6.1.19, 2.6.1.55
   3-oxopropanoate + L-glutamate <=> beta-alanine zwitterion + 2-oxoglutarate  (intracellular)
   Genes: PST_0045 or MetaCyc_GJER_741_MONOMER
   KEGG R00908

6. (2S,3R)-3-hydroxybutane-1,2,3-tricarboxylate pyruvate-lyase (succinate-forming) (MNXR3442_i), EC 4.1.3.30
   pyruvate + succinate(2-) <=> (2S,3R)-3-hydroxybutane-1,2,3-tricarboxylate  (intracellular)
   Genes: PST_2034 or MetaCyc_GJER_2032_MONOMER
   KEGG R00409

7. (2S,3R)-3-Hydroxybutane-1,2,3-tricarboxylate hydro-lyase (MNXR3548_i), EC 4.2.1.99
   (2S,3R)-3-hydroxybutane-1,2,3-tricarboxylate <=> (Z)-but-2-ene-1,2,3-tricarboxylate + H2O  (intracellular)
   Genes: PST_2046
   KEGG R04425

8. 3-oxopropanoate:NADP+ oxidoreductase (CoA-malonylating) (MNXR8994_i), EC 1.2.1.-, 1.2.1.18, 1.2.1.75
   H(+) + malonyl-CoA(5-) + NADPH <=> CoA + 3-oxopropanoate + NADP(+)  (intracellular)
   Genes: PST_0494 or PST_1926
   KEGG R00740

9. Acetyl-CoA:carbon-dioxide ligase (ADP-forming) (MNXR358_i), EC 6.4.1.2
   H(+) + malonyl-CoA(5-) + ADP + phosphate <=> acetyl-CoA(4-) + ATP + bicarbonate  (intracellular)
   Genes: PST_1553 or PST_1780 or PST_3273 or PST_3274
   KEGG R00742

10. (S)-Methylmalonate semialdehyde:NAD+ oxidoreductase (CoA-propanoylating) (MNXR3609_i), EC 1.2.1.27
   CoA + NAD(+) + (S)-methylmalonate semialdehyde <=> NADH(2-) + CO(2) + propionyl-CoA(4-)  (intracellular)
   Genes: PST_0494 or PST_1926
   KEGG R00935

11. 3-Oxopropanoate:NAD+ oxidoreductase (decarboxylating, CoA-acetylating) (MNXR15324_i), EC 1.2.1.18
   H(+) + NADH(2-) + (R)-methylmalonyl-CoA(5-) <=> CoA + NAD(+) + (S)-methylmalonate semialdehyde  (intracellular)
   Genes: PST_0494 or PST_1926
   KEGG R03381

12. Propane-1,3-diol:NAD+ 1-oxidoreductase (MNXR15038_i), EC 1.1.1.1, 1.1.1.202
   H(+) + NADH(2-) + propanal <=> propan-1-ol + NAD(+)  (intracellular)
   Genes: MetaCyc_GJER_612_MONOMER or MetaCyc_GJER_3798_MONOMER or MetaCyc_GJER_4148_MONOMER
   KEGG R02377

13. propanoyl-CoA:phosphate propanoyltransferase (MNXR4501_i), EC 2.3.1.8, 2.3.1.n10
   CoA + propanoyl phosphate <=> propionyl-CoA(4-) + phosphate  (intracellular)
   Genes: PST_0690 or PST_1126
   KEGG R00921

14. Propionyladenylate:CoA propionyltransferase (MNXR5630_i), EC 6.2.1.1, 6.2.1.17
   H(+) + AMP + propionyl-CoA(4-) <=> CoA + propanoyl-AMP(1-)  (intracellular)
   Genes: PST_1723
   KEGG R00926

15. ATP:propanoate adenylyltransferase (MNXR5887_i), EC 2.8.3.1, 6.2.1.1, 6.2.1.17
   H(+) + ATP + propionate <=> diphosphate(3-) + propanoyl-AMP(1-)  (intracellular)
   Genes: PST_1723
   KEGG R01354

16. propanoyl-CoA:oxaloacetate C-propanoyltransferase (thioester-hydrolysing, 1-carboxyethyl-forming) (MNXR3444_i), EC 2.3.3.5, 4.1.3.31
   H2O + oxaloacetate + propionyl-CoA(4-) <=> H(+) + (2R,3S)-2-methylcitrate + CoA  (intracellular)
   Genes: PST_2035
   KEGG R00931

17. Propanoyl-CoA:(acceptor) 2,3-oxidoreductase (MNXR59645_i), EC 1.3.8.7, 1.3.99.3
   Electron-transferring flavoprotein + propionyl-CoA(4-) <=> a reduced electron-transfer flavoprotein + acryloyl-CoA(4-)  (intracellular)
   Genes: PST_1694 or PST_2197 or PST_3552
   KEGG R04432

18. 3-Hydroxypropionyl-CoA hydro-lyase (MNXR4458_i), EC 4.2.1.116, 4.2.1.17
   H2O + acryloyl-CoA(4-) <=> 3-hydroxypropanoyl-CoA(4-)  (intracellular)
   Genes: PST_1648 or PST_1726 or PST_1925 or PST_2249
   KEGG R03045

19. ATP:propanoate phosphotransferase (MNXR4375_i), EC 2.7.2.1, 2.7.2.15
   ATP + propionate <=> propanoyl phosphate + ADP  (intracellular)
   Genes: PST_0689 or PST_1127 or MetaCyc_GJER_689_MONOMER
   KEGG R01353

20. 1-aminocyclopropane-1-carboxylate aminohydrolase (isomerizing) (MNXR8529_i), EC 3.5.99.7
   NH4(+) + 2-oxobutanoate <=> 1-aminocyclopropanecarboxylic acid zwitterion + H2O  (intracellular)
   Genes: PST_1815 or MetaCyc_GJER_1814_MONOMER
   KEGG R00997

21. Succinate:CoA ligase (ADP-forming) (MNXR4958_i), EC 6.2.1.4, 6.2.1.5
   ADP + phosphate + succinyl-CoA(5-) <=> CoA + succinate(2-) + ATP  (intracellular)
   Genes: PST_1878 or PST_1879
   KEGG R00405

22. Succinate:CoA ligase (GDP-forming) (MNXR55927_i), EC 6.2.1.4
   H(+) + CoA + succinate(2-) + GTP <=> GDP(2-) + phosphate + succinyl-CoA(5-)  (intracellular)
   Genes: PST_1878 or PST_1879
   KEGG R00432